One subsystem of AGORA2 Escherichia coli KTE211, a genome-scale metabolic model of Escherichia coli KTE211, version 2.01: 1138 reactions (part 1 of 5).

1. 1,5-Diaminopentane diffusion extracellular to periplasm
   1,5-Diaminopentane [extracellular space] ⇌ 1,5-Diaminopentane [periplasm]

2. Lysine/Cadaverine antiporter, periplasmatic
   1,5-Diaminopentane [cytosol] + H+ [periplasm] + L-lysine [periplasm] ⇌ 1,5-Diaminopentane [periplasm] + H+ [cytosol] + L-lysine [cytosol]

3. L-lysine reversible transport via proton symport, periplasmatic
   H+ [periplasm] + L-lysine [periplasm] ⇌ H+ [cytosol] + L-lysine [cytosol]

4. L-lysine transport out via proton antiport (cytoplasm to extracellular), periplasmatic
   H+ [periplasm] + L-lysine [cytosol] → H+ [cytosol] + L-lysine [periplasm]

5. L-lysine diffusion extracellular to periplasm
   L-lysine [extracellular space] ⇌ L-lysine [periplasm]

6. 1,5-Diaminopentane (cadaverine) export, periplasmatic
   1,5-Diaminopentane [cytosol] → 1,5-Diaminopentane [periplasm]

7. 1-hydroxy S-ibuprofen-glucuronide diffusion extracellular to periplasm
   1-hydroxy S-ibuprofen-glucuronide [extracellular space] ⇌ 1-hydroxy S-ibuprofen-glucuronide [periplasm]

8. Glucuronate transport in via proton symport (in),1-hydroxy S-ibuprofen-glucuronide, periplasmatic
   1-hydroxy S-ibuprofen-glucuronide [periplasm] + H+ [periplasm] → 1-hydroxy S-ibuprofen-glucuronide [cytosol] + H+ [cytosol]

9. beta-glucuronidase reaction product export,1-hydroxy S-ibuprofen, periplasmatic
   1-hydroxy S-ibuprofen [cytosol] → 1-hydroxy S-ibuprofen [periplasm]

10. 1-hydroxy S-ibuprofen diffusion extracellular to periplasm
   1-hydroxy S-ibuprofen [extracellular space] ⇌ 1-hydroxy S-ibuprofen [periplasm]

11. 1-OH-midazolam-glucuronide diffusion extracellular to periplasm
   1-OH-midazolam-glucuronide [extracellular space] ⇌ 1-OH-midazolam-glucuronide [periplasm]

12. Glucuronate transport in via proton symport 1-OH-midazolam-glucuronide, periplasmatic
   1-OH-midazolam-glucuronide [periplasm] + H+ [periplasm] → 1-OH-midazolam-glucuronide [cytosol] + H+ [cytosol]

13. beta-glucuronidase reaction product export 1-OH-midazolam, periplasmatic
   1-OH-midazolam [cytosol] → 1-OH-midazolam [periplasm]

14. 1-OH-midazolam diffusion extracellular to periplasm
   1-OH-midazolam [extracellular space] ⇌ 1-OH-midazolam [periplasm]

15. 2-Dehydro-3-deoxy-D-gluconate diffusion extracellular to periplasm
   2-Dehydro-3-deoxy-D-gluconate [extracellular space] ⇌ 2-Dehydro-3-deoxy-D-gluconate [periplasm]

16. 2-dehydro-3-deoxy-D-gluconate transport via proton symport, reversible, periplasmatic
   2-Dehydro-3-deoxy-D-gluconate [periplasm] + H+ [periplasm] ⇌ 2-Dehydro-3-deoxy-D-gluconate [cytosol] + H+ [cytosol]

17. 2-Demethylmenaquinone 8 diffusion extracellular to periplasm
   2-Demethylmenaquinone 8 [extracellular space] ⇌ 2-Demethylmenaquinone 8 [periplasm]

18. 2-Demethylmenaquinone 8 uptake via ABC transporter, periplasmatic
   2-Demethylmenaquinone 8 [periplasm] + ATP [cytosol] + H2O [cytosol] → 2-Demethylmenaquinone 8 [cytosol] + ADP [cytosol] + H+ [cytosol] + phosphate [cytosol]

19. 2-hydroxy-atorvastatin-acyl-glucuronide diffusion extracellular to periplasm
   2-hydroxy-atorvastatin-acyl-glucuronide [extracellular space] ⇌ 2-hydroxy-atorvastatin-acyl-glucuronide [periplasm]

20. Glucuronate transport in via proton symport 2-hydroxy-atorvastatin-acyl-glucuronide, periplasmatic
   2-hydroxy-atorvastatin-acyl-glucuronide [periplasm] + H+ [periplasm] → 2-hydroxy-atorvastatin-acyl-glucuronide [cytosol] + H+ [cytosol]

21. beta-glucuronidase reaction product export 2-hydroxy-atorvastatin-acid / ortho-hydroxy-atorvastatin acid, periplasmatic
   2-hydroxy-atorvastatin-acid / ortho-hydroxy-atorvastatin acid [cytosol] → 2-hydroxy-atorvastatin-acid / ortho-hydroxy-atorvastatin acid [periplasm]

22. 2-hydroxy-atorvastatin-acid / ortho-hydroxy-atorvastatin acid diffusion extracellular to periplasm
   2-hydroxy-atorvastatin-acid / ortho-hydroxy-atorvastatin acid [extracellular space] ⇌ 2-hydroxy-atorvastatin-acid / ortho-hydroxy-atorvastatin acid [periplasm]

23. 2-hydroxy-atorvastatin-lactone-glucuronide diffusion extracellular to periplasm
   2-hydroxy-atorvastatin-lactone-glucuronide [extracellular space] ⇌ 2-hydroxy-atorvastatin-lactone-glucuronide [periplasm]

24. Glucuronate transport in via proton symport 2-hydroxy-atorvastatin-lactone-glucuronide, periplasmatic
   2-hydroxy-atorvastatin-lactone-glucuronide [periplasm] + H+ [periplasm] → 2-hydroxy-atorvastatin-lactone-glucuronide [cytosol] + H+ [cytosol]

25. beta-glucuronidase reaction product export 2-hydroxy-atorvastatin-lactone / ortho-hydroxy-atorvastatin lactone, periplasmatic
   2-hydroxy-atorvastatin-lactone / ortho-hydroxy-atorvastatin lactone [cytosol] → 2-hydroxy-atorvastatin-lactone / ortho-hydroxy-atorvastatin lactone [periplasm]

26. 2-hydroxy-atorvastatin-lactone / ortho-hydroxy-atorvastatin lactone diffusion extracellular to periplasm
   2-hydroxy-atorvastatin-lactone / ortho-hydroxy-atorvastatin lactone [extracellular space] ⇌ 2-hydroxy-atorvastatin-lactone / ortho-hydroxy-atorvastatin lactone [periplasm]

27. 2-hydroxy S-ibuprofen-glucuronide diffusion extracellular to periplasm
   2-hydroxy S-ibuprofen-glucuronide [extracellular space] ⇌ 2-hydroxy S-ibuprofen-glucuronide [periplasm]

28. Glucuronate transport in via proton symport (in),2-hydroxy S-ibuprofen-glucuronide, periplasmatic
   2-hydroxy S-ibuprofen-glucuronide [periplasm] + H+ [periplasm] → 2-hydroxy S-ibuprofen-glucuronide [cytosol] + H+ [cytosol]

29. beta-glucuronidase reaction product export,2-hydroxy-S-ibuprofen, periplasmatic
   2-hydroxy-S-ibuprofen [cytosol] → 2-hydroxy-S-ibuprofen [periplasm]

30. 2-hydroxy-S-ibuprofen diffusion extracellular to periplasm
   2-hydroxy-S-ibuprofen [extracellular space] ⇌ 2-hydroxy-S-ibuprofen [periplasm]

31. 2-Oxobutanoate diffusion extracellular to periplasm
   2-Oxobutanoate [extracellular space] ⇌ 2-Oxobutanoate [periplasm]

32. 2-Oxobutanoate transport via proton symport, reversible, periplasmatic
   2-Oxobutanoate [periplasm] + H+ [periplasm] ⇌ 2-Oxobutanoate [cytosol] + H+ [cytosol]

33. 2-Hydroxy Carbamazepine Glucuronide diffusion extracellular to periplasm
   2-Hydroxy Carbamazepine Glucuronide [extracellular space] ⇌ 2-Hydroxy Carbamazepine Glucuronide [periplasm]

34. Glucuronate transport in via proton symport 2-Hydroxy Carbamazepine Glucuronide, periplasmatic
   2-Hydroxy Carbamazepine Glucuronide [periplasm] + H+ [periplasm] → 2-Hydroxy Carbamazepine Glucuronide [cytosol] + H+ [cytosol]

35. beta-glucuronidase reaction product export 2-Hydroxycarbamazepine, periplasmatic
   2-Hydroxycarbamazepine [cytosol] → 2-Hydroxycarbamazepine [periplasm]

36. 2-Hydroxycarbamazepine diffusion extracellular to periplasm
   2-Hydroxycarbamazepine [extracellular space] ⇌ 2-Hydroxycarbamazepine [periplasm]

37. 2-Hydroxymetronidazole Glucuronide diffusion extracellular to periplasm
   2-Hydroxymetronidazole Glucuronide [extracellular space] ⇌ 2-Hydroxymetronidazole Glucuronide [periplasm]

38. Glucuronate transport in via proton symport 2-Hydroxymetronidazole Glucuronide, periplasmatic
   2-Hydroxymetronidazole Glucuronide [periplasm] + H+ [periplasm] → 2-Hydroxymetronidazole Glucuronide [cytosol] + H+ [cytosol]

39. beta-glucuronidase reaction product export 2-Hydroxymetronidazole, periplasmatic
   2-Hydroxymetronidazole [cytosol] → 2-Hydroxymetronidazole [periplasm]

40. 2-Hydroxymetronidazole diffusion extracellular to periplasm
   2-Hydroxymetronidazole [extracellular space] ⇌ 2-Hydroxymetronidazole [periplasm]

41. 3-hydroxy S-ibuprofen-glucuronide diffusion extracellular to periplasm
   3-hydroxy S-ibuprofen-glucuronide [extracellular space] ⇌ 3-hydroxy S-ibuprofen-glucuronide [periplasm]

42. Glucuronate transport in via proton symport (in),3-hydroxy S-ibuprofen-glucuronide, periplasmatic
   3-hydroxy S-ibuprofen-glucuronide [periplasm] + H+ [periplasm] → 3-hydroxy S-ibuprofen-glucuronide [cytosol] + H+ [cytosol]

43. beta-glucuronidase reaction product export,3-hydroxy S-ibuprofen, periplasmatic
   3-hydroxy S-ibuprofen [cytosol] → 3-hydroxy S-ibuprofen [periplasm]

44. 3-hydroxy S-ibuprofen diffusion extracellular to periplasm
   3-hydroxy S-ibuprofen [extracellular space] ⇌ 3-hydroxy S-ibuprofen [periplasm]

45. beta-glucuronidase reaction product export 3-methoxy-acetaminophen, periplasmatic
   3-methoxy-acetaminophen [cytosol] → 3-methoxy-acetaminophen [periplasm]

46. 3-methoxy-acetaminophen diffusion extracellular to periplasm
   3-methoxy-acetaminophen [extracellular space] ⇌ 3-methoxy-acetaminophen [periplasm]

47. 3-Hydroxy Carbamazepine Glucuronide diffusion extracellular to periplasm
   3-Hydroxy Carbamazepine Glucuronide [extracellular space] ⇌ 3-Hydroxy Carbamazepine Glucuronide [periplasm]

48. Glucuronate transport in via proton symport 3-Hydroxy Carbamazepine Glucuronide, periplasmatic
   3-Hydroxy Carbamazepine Glucuronide [periplasm] + H+ [periplasm] → 3-Hydroxy Carbamazepine Glucuronide [cytosol] + H+ [cytosol]

49. beta-glucuronidase reaction product export 3-Hydroxycarbamazepine, periplasmatic
   3-Hydroxycarbamazepine [cytosol] → 3-Hydroxycarbamazepine [periplasm]

50. 3-Hydroxycarbamazepine diffusion extracellular to periplasm
   3-Hydroxycarbamazepine [extracellular space] ⇌ 3-Hydroxycarbamazepine [periplasm]

51. 3-Hydroxydesloratadine Glucuronide diffusion extracellular to periplasm
   3-Hydroxydesloratadine Glucuronide [extracellular space] ⇌ 3-Hydroxydesloratadine Glucuronide [periplasm]

52. Glucuronate transport in via proton symport 3-Hydroxydesloratadine Glucuronide, periplasmatic
   3-Hydroxydesloratadine Glucuronide [periplasm] + H+ [periplasm] → 3-Hydroxydesloratadine Glucuronide [cytosol] + H+ [cytosol]

53. beta-glucuronidase reaction product export 3-Hydroxydesloratadine, periplasmatic
   3-Hydroxydesloratadine [cytosol] → 3-Hydroxydesloratadine [periplasm]

54. 3-Hydroxydesloratadine diffusion extracellular to periplasm
   3-Hydroxydesloratadine [extracellular space] ⇌ 3-Hydroxydesloratadine [periplasm]

55. 3-Hydroxy N-Desethylamiodarone Glucuronide (3-Hydroxy_MDEA_Glc) (M15) diffusion extracellular to periplasm
   3-Hydroxy N-Desethylamiodarone Glucuronide (3-Hydroxy_MDEA_Glc) (M15) [extracellular space] ⇌ 3-Hydroxy N-Desethylamiodarone Glucuronide (3-Hydroxy_MDEA_Glc) (M15) [periplasm]

56. Glucuronate transport in via proton symport 3-Hydroxy N-Desethylamiodarone Glucuronide (3-Hydroxy_MDEA_Glc) (M15), periplasmatic
   3-Hydroxy N-Desethylamiodarone Glucuronide (3-Hydroxy_MDEA_Glc) (M15) [periplasm] + H+ [periplasm] → 3-Hydroxy N-Desethylamiodarone Glucuronide (3-Hydroxy_MDEA_Glc) (M15) [cytosol] + H+ [cytosol]

57. beta-glucuronidase reaction product export 3-Hydroxy N-Desethylamiodarone (3-Hydroxy_MDEA) (M8), periplasmatic
   3-Hydroxy N-Desethylamiodarone (3-Hydroxy_MDEA) (M8) [cytosol] → 3-Hydroxy N-Desethylamiodarone (3-Hydroxy_MDEA) (M8) [periplasm]

58. 3-Hydroxy N-Desethylamiodarone (3-Hydroxy_MDEA) (M8) diffusion extracellular to periplasm
   3-Hydroxy N-Desethylamiodarone (3-Hydroxy_MDEA) (M8) [extracellular space] ⇌ 3-Hydroxy N-Desethylamiodarone (3-Hydroxy_MDEA) (M8) [periplasm]

59. 3-Hydroxymorphinan O-Glucuronide diffusion extracellular to periplasm
   3-Hydroxymorphinan O-Glucuronide [extracellular space] ⇌ 3-Hydroxymorphinan O-Glucuronide [periplasm]

60. Glucuronate transport in via proton symport 3-Hydroxymorphinan O-Glucuronide, periplasmatic
   3-Hydroxymorphinan O-Glucuronide [periplasm] + H+ [periplasm] → 3-Hydroxymorphinan O-Glucuronide [cytosol] + H+ [cytosol]

61. beta-glucuronidase reaction product export 3-Hydroxymorphinan, periplasmatic
   3-Hydroxymorphinan [cytosol] → 3-Hydroxymorphinan [periplasm]

62. 3-Hydroxymorphinan diffusion extracellular to periplasm
   3-Hydroxymorphinan [extracellular space] ⇌ 3-Hydroxymorphinan [periplasm]

63. 4-Aminobutanoate diffusion extracellular to periplasm
   4-Aminobutanoate [extracellular space] ⇌ 4-Aminobutanoate [periplasm]

64. 4-aminobutyrate reversible transport in via proton symport, irreversible, periplasmatic
   4-Aminobutanoate [periplasm] + H+ [periplasm] → 4-Aminobutanoate [cytosol] + H+ [cytosol]

65. 4-aminobutyrate/glutamate antiport, periplasmatic
   4-Aminobutanoate [cytosol] + L-glutamate [periplasm] ⇌ 4-Aminobutanoate [periplasm] + L-glutamate [cytosol]

66. 4-Aminobenzoate diffusion extracellular to periplasm
   4-Aminobenzoate [extracellular space] ⇌ 4-Aminobenzoate [periplasm]

67. 4-aminobenzoic acid transport via proton symport, periplasmatic
   4-Aminobenzoate [periplasm] + H+ [periplasm] → 4-Aminobenzoate [cytosol] + H+ [cytosol]

68. 4-Dehydroxytempol 1-O-Glucuronide diffusion extracellular to periplasm
   4-Dehydroxytempol 1-O-Glucuronide [extracellular space] ⇌ 4-Dehydroxytempol 1-O-Glucuronide [periplasm]

69. Glucuronate transport in via proton symport 4-Dehydroxytempol 1-O-Glucuronide, periplasmatic
   4-Dehydroxytempol 1-O-Glucuronide [periplasm] + H+ [periplasm] → 4-Dehydroxytempol 1-O-Glucuronide [cytosol] + H+ [cytosol]

70. beta-glucuronidase reaction product export 4-Dehydroxytempol, periplasmatic
   4-Dehydroxytempol [cytosol] → 4-Dehydroxytempol [periplasm]

71. 4-Dehydroxytempol diffusion extracellular to periplasm
   4-Dehydroxytempol [extracellular space] ⇌ 4-Dehydroxytempol [periplasm]

72. 4-OH-midazolam-glucuronide diffusion extracellular to periplasm
   4-OH-midazolam-glucuronide [extracellular space] ⇌ 4-OH-midazolam-glucuronide [periplasm]

73. Glucuronate transport in via proton symport 4-OH-midazolam-glucuronide, periplasmatic
   4-OH-midazolam-glucuronide [periplasm] + H+ [periplasm] → 4-OH-midazolam-glucuronide [cytosol] + H+ [cytosol]

74. beta-glucuronidase reaction product export 4-OH-midazolam, periplasmatic
   4-OH-midazolam [cytosol] → 4-OH-midazolam [periplasm]

75. 4-OH-midazolam diffusion extracellular to periplasm
   4-OH-midazolam [extracellular space] ⇌ 4-OH-midazolam [periplasm]

76. 4-Hydroxydiclofenac Glucuronide diffusion extracellular to periplasm
   4-Hydroxydiclofenac Glucuronide [extracellular space] ⇌ 4-Hydroxydiclofenac Glucuronide [periplasm]

77. Glucuronate transport in via proton symport 4-Hydroxydiclofenac Glucuronide, periplasmatic
   4-Hydroxydiclofenac Glucuronide [periplasm] + H+ [periplasm] → 4-Hydroxydiclofenac Glucuronide [cytosol] + H+ [cytosol]

78. beta-glucuronidase reaction product export 4-Hydroxydiclofenac, periplasmatic
   4-Hydroxydiclofenac [cytosol] → 4-Hydroxydiclofenac [periplasm]

79. 4-Hydroxydiclofenac diffusion extracellular to periplasm
   4-Hydroxydiclofenac [extracellular space] ⇌ 4-Hydroxydiclofenac [periplasm]

80. 4-Hydroxybenzyl Ketoprofen Glucuronide diffusion extracellular to periplasm
   4-Hydroxybenzyl Ketoprofen Glucuronide [extracellular space] ⇌ 4-Hydroxybenzyl Ketoprofen Glucuronide [periplasm]

81. Glucuronate transport in via proton symport 4-Hydroxybenzyl Ketoprofen Glucuronide, periplasmatic
   4-Hydroxybenzyl Ketoprofen Glucuronide [periplasm] + H+ [periplasm] → 4-Hydroxybenzyl Ketoprofen Glucuronide [cytosol] + H+ [cytosol]

82. beta-glucuronidase reaction product export 4-Hydroxybenzyl Ketoprofen, periplasmatic
   4-Hydroxybenzyl Ketoprofen [cytosol] → 4-Hydroxybenzyl Ketoprofen [periplasm]

83. 4-Hydroxybenzyl Ketoprofen diffusion extracellular to periplasm
   4-Hydroxybenzyl Ketoprofen [extracellular space] ⇌ 4-Hydroxybenzyl Ketoprofen [periplasm]

84. 4-Hydroxy Levamisole Glucuronide diffusion extracellular to periplasm
   4-Hydroxy Levamisole Glucuronide [extracellular space] ⇌ 4-Hydroxy Levamisole Glucuronide [periplasm]

85. Glucuronate transport in via proton symport 4-Hydroxy Levamisole Glucuronide, periplasmatic
   4-Hydroxy Levamisole Glucuronide [periplasm] + H+ [periplasm] → 4-Hydroxy Levamisole Glucuronide [cytosol] + H+ [cytosol]

86. beta-glucuronidase reaction product export 4-Hydroxy Levamisole (M1), periplasmatic
   4-Hydroxy Levamisole (M1) [cytosol] → 4-Hydroxy Levamisole (M1) [periplasm]

87. 4-Hydroxy Levamisole (M1) diffusion extracellular to periplasm
   4-Hydroxy Levamisole (M1) [extracellular space] ⇌ 4-Hydroxy Levamisole (M1) [periplasm]

88. 4-Hydroxymethamphetamine Glucuronide diffusion extracellular to periplasm
   4-Hydroxymethamphetamine Glucuronide [extracellular space] ⇌ 4-Hydroxymethamphetamine Glucuronide [periplasm]

89. Glucuronate transport in via proton symport 4-Hydroxymethamphetamine Glucuronide, periplasmatic
   4-Hydroxymethamphetamine Glucuronide [periplasm] + H+ [periplasm] → 4-Hydroxymethamphetamine Glucuronide [cytosol] + H+ [cytosol]

90. beta-glucuronidase reaction product export 4-Hydroxymethamphetamine, periplasmatic
   4-Hydroxymethamphetamine [cytosol] → 4-Hydroxymethamphetamine [periplasm]

91. 4-Hydroxymethamphetamine diffusion extracellular to periplasm
   4-Hydroxymethamphetamine [extracellular space] ⇌ 4-Hydroxymethamphetamine [periplasm]

92. 4-Hydroxypropranolol Glucuronide diffusion extracellular to periplasm
   4-Hydroxypropranolol Glucuronide [extracellular space] ⇌ 4-Hydroxypropranolol Glucuronide [periplasm]

93. Glucuronate transport in via proton symport 4-Hydroxypropranolol Glucuronide, periplasmatic
   4-Hydroxypropranolol Glucuronide [periplasm] + H+ [periplasm] → 4-Hydroxypropranolol Glucuronide [cytosol] + H+ [cytosol]

94. beta-glucuronidase reaction product export 4-Hydroxypropanolol, periplasmatic
   4-Hydroxypropanolol [cytosol] → 4-Hydroxypropanolol [periplasm]

95. 4-Hydroxypropanolol diffusion extracellular to periplasm
   4-Hydroxypropanolol [extracellular space] ⇌ 4-Hydroxypropanolol [periplasm]

96. 4-Hydroxy Triazolam Glucuronide diffusion extracellular to periplasm
   4-Hydroxy Triazolam Glucuronide [extracellular space] ⇌ 4-Hydroxy Triazolam Glucuronide [periplasm]

97. Glucuronate transport in via proton symport 4-Hydroxy Triazolam Glucuronide, periplasmatic
   4-Hydroxy Triazolam Glucuronide [periplasm] + H+ [periplasm] → 4-Hydroxy Triazolam Glucuronide [cytosol] + H+ [cytosol]

98. beta-glucuronidase reaction product export 4-Hydroxytriazolam, periplasmatic
   4-Hydroxytriazolam [cytosol] → 4-Hydroxytriazolam [periplasm]

99. 4-Hydroxytriazolam diffusion extracellular to periplasm
   4-Hydroxytriazolam [extracellular space] ⇌ 4-Hydroxytriazolam [periplasm]

100. 4-Hydroxyvoriconazole Glucuronide diffusion extracellular to periplasm
   4-Hydroxyvoriconazole Glucuronide [extracellular space] ⇌ 4-Hydroxyvoriconazole Glucuronide [periplasm]

101. Glucuronate transport in via proton symport 4-Hydroxyvoriconazole Glucuronide, periplasmatic
   4-Hydroxyvoriconazole Glucuronide [periplasm] + H+ [periplasm] → 4-Hydroxyvoriconazole Glucuronide [cytosol] + H+ [cytosol]

102. beta-glucuronidase reaction product export 4-Hydroxyvoriconazole, periplasmatic
   4-Hydroxyvoriconazole [cytosol] → 4-Hydroxyvoriconazole [periplasm]

103. 4-Hydroxyvoriconazole diffusion extracellular to periplasm
   4-Hydroxyvoriconazole [extracellular space] ⇌ 4-Hydroxyvoriconazole [periplasm]

104. 5-aminosalicylic acid (Mesalamine) diffusion extracellular to periplasm
   5-Aminosalicylic Acid (Mesalamine) [extracellular space] ⇌ 5-Aminosalicylic Acid (Mesalamine) [periplasm]

105. 5-aminosalicylic acid permease, periplasmatic
   5-Aminosalicylic Acid (Mesalamine) [periplasm] ⇌ 5-Aminosalicylic Acid (Mesalamine) [cytosol]

106. 5-Fluorouracil diffusion extracellular to periplasm
   5-Fluorouracil [extracellular space] ⇌ 5-Fluorouracil [periplasm]

107. 5-Fluorouracil transport via Faciliated Diffusion, periplasmatic
   5-Fluorouracil [periplasm] ⇌ 5-Fluorouracil [cytosol]

108. 5-Methyltetrahydrofolate diffusion extracellular to periplasm
   5-Methyltetrahydrofolate [extracellular space] ⇌ 5-Methyltetrahydrofolate [periplasm]

109. 5-hydroxy-fluvastatin-glucuronide diffusion extracellular to periplasm
   5-hydroxy-fluvastatin-glucuronide [extracellular space] ⇌ 5-hydroxy-fluvastatin-glucuronide [periplasm]

110. Glucuronate transport in via proton symport 5-hydroxy-fluvastatin-glucuronide, periplasmatic
   5-hydroxy-fluvastatin-glucuronide [periplasm] + H+ [periplasm] → 5-hydroxy-fluvastatin-glucuronide [cytosol] + H+ [cytosol]

111. beta-glucuronidase reaction product export 5-hydroxy-fluvastatin, periplasmatic
   5-hydroxy-fluvastatin [cytosol] → 5-hydroxy-fluvastatin [periplasm]

112. 5-hydroxy-fluvastatin diffusion extracellular to periplasm
   5-hydroxy-fluvastatin [extracellular space] ⇌ 5-hydroxy-fluvastatin [periplasm]

113. 5-Hydroxy-Sulfapyridine-O-Glucuronide diffusion extracellular to periplasm
   5-Hydroxy-Sulfapyridine-O-Glucuronide [extracellular space] ⇌ 5-Hydroxy-Sulfapyridine-O-Glucuronide [periplasm]

114. Glucuronate transport in via proton symport 5-Hydroxy-Sulfapyridine-O-Glucuronide, periplasmatic
   5-Hydroxy-Sulfapyridine-O-Glucuronide [periplasm] + H+ [periplasm] → 5-Hydroxy-Sulfapyridine-O-Glucuronide [cytosol] + H+ [cytosol]

115. beta-glucuronidase reaction product export 5-Hydroxy-Sulfapyridine, periplasmatic
   5-Hydroxy-Sulfapyridine [cytosol] → 5-Hydroxy-Sulfapyridine [periplasm]

116. 5-Hydroxy-Sulfapyridine diffusion extracellular to periplasm
   5-Hydroxy-Sulfapyridine [extracellular space] ⇌ 5-Hydroxy-Sulfapyridine [periplasm]

117. 6-beta-OH-gliclazide-glucuronide diffusion extracellular to periplasm
   6-beta-OH-gliclazide-glucuronide [extracellular space] ⇌ 6-beta-OH-gliclazide-glucuronide [periplasm]

118. Glucuronate transport in via proton symport 6-beta-OH-gliclazide-glucuronide, periplasmatic
   6-beta-OH-gliclazide-glucuronide [periplasm] + H+ [periplasm] → 6-beta-OH-gliclazide-glucuronide [cytosol] + H+ [cytosol]

119. beta-glucuronidase reaction product export 6-beta-OH-gliclazide, periplasmatic
   6-beta-OH-gliclazide [cytosol] → 6-beta-OH-gliclazide [periplasm]

120. 6-beta-OH-gliclazide diffusion extracellular to periplasm
   6-beta-OH-gliclazide [extracellular space] ⇌ 6-beta-OH-gliclazide [periplasm]

121. 6-hydroxy-fluvastatin-glucuronide diffusion extracellular to periplasm
   6-hydroxy-fluvastatin-glucuronide [extracellular space] ⇌ 6-hydroxy-fluvastatin-glucuronide [periplasm]

122. Glucuronate transport in via proton symport 6-hydroxy-fluvastatin-glucuronide, periplasmatic
   6-hydroxy-fluvastatin-glucuronide [periplasm] + H+ [periplasm] → 6-hydroxy-fluvastatin-glucuronide [cytosol] + H+ [cytosol]

123. beta-glucuronidase reaction product export 6-hydroxy-fluvastatin, periplasmatic
   6-hydroxy-fluvastatin [cytosol] → 6-hydroxy-fluvastatin [periplasm]

124. 6-hydroxy-fluvastatin diffusion extracellular to periplasm
   6-hydroxy-fluvastatin [extracellular space] ⇌ 6-hydroxy-fluvastatin [periplasm]

125. 7-beta-OH-gliclazide-glucuronide diffusion extracellular to periplasm
   7-beta-OH-gliclazide-glucuronide [extracellular space] ⇌ 7-beta-OH-gliclazide-glucuronide [periplasm]

126. Glucuronate transport in via proton symport (in),7-beta-OH-gliclazide-glucuronide, periplasmatic
   7-beta-OH-gliclazide-glucuronide [periplasm] + H+ [periplasm] → 7-beta-OH-gliclazide-glucuronide [cytosol] + H+ [cytosol]

127. beta-glucuronidase reaction product export,7-beta-OH-gliclazide, periplasmatic
   7-beta-OH-gliclazide [cytosol] → 7-beta-OH-gliclazide [periplasm]

128. 7-beta-OH-gliclazide diffusion extracellular to periplasm
   7-beta-OH-gliclazide [extracellular space] ⇌ 7-beta-OH-gliclazide [periplasm]

129. 7-Dehydrochenodeoxycholate diffusion extracellular to periplasm
   7-Dehydrochenodeoxycholate [extracellular space] ⇌ 7-Dehydrochenodeoxycholate [periplasm]

130. 3alpha,12alpha-Dihydroxy-7-oxo-5beta-cholanate diffusion extracellular to periplasm
   3alpha,12alpha-Dihydroxy-7-oxo-5beta-cholanate [extracellular space] ⇌ 3alpha,12alpha-Dihydroxy-7-oxo-5beta-cholanate [periplasm]

131. Bile acid transport, 7-Dehydrocholate, periplasmatic
   3alpha,12alpha-Dihydroxy-7-oxo-5beta-cholanate [periplasm] + H+ [periplasm] ⇌ 3alpha,12alpha-Dihydroxy-7-oxo-5beta-cholanate [cytosol] + H+ [cytosol]

132. 7-hydroxy-Efavirenz Glucuronide diffusion extracellular to periplasm
   7-hydroxy-Efavirenz Glucuronide [extracellular space] ⇌ 7-hydroxy-Efavirenz Glucuronide [periplasm]

133. Glucuronate transport in via proton symport 7-hydroxy-Efavirenz Glucuronide, periplasmatic
   7-hydroxy-Efavirenz Glucuronide [periplasm] + H+ [periplasm] → 7-hydroxy-Efavirenz Glucuronide [cytosol] + H+ [cytosol]

134. beta-glucuronidase reaction product export 7-hydroxy-Efavirenz, periplasmatic
   7-hydroxy-Efavirenz [cytosol] → 7-hydroxy-Efavirenz [periplasm]

135. 7-hydroxy-Efavirenz diffusion extracellular to periplasm
   7-hydroxy-Efavirenz [extracellular space] ⇌ 7-hydroxy-Efavirenz [periplasm]

136. 8,14-Dihydroxyefavirenz Glucuronide diffusion extracellular to periplasm
   8,14-Dihydroxyefavirenz Glucuronide [extracellular space] ⇌ 8,14-Dihydroxyefavirenz Glucuronide [periplasm]

137. Glucuronate transport in via proton symport 8 14-Dihydroxyefavirenz Glucuronide, periplasmatic
   8,14-Dihydroxyefavirenz Glucuronide [periplasm] + H+ [periplasm] → 8,14-Dihydroxyefavirenz Glucuronide [cytosol] + H+ [cytosol]

138. beta-glucuronidase reaction product export 8 14-Dihydroxyefavirenz, periplasmatic
   8,14-Dihydroxyefavirenz [cytosol] → 8,14-Dihydroxyefavirenz [periplasm]

139. 8,14-Dihydroxyefavirenz diffusion extracellular to periplasm
   8,14-Dihydroxyefavirenz [extracellular space] ⇌ 8,14-Dihydroxyefavirenz [periplasm]

140. 8-hydroxy-Efavirenz Glucuronide diffusion extracellular to periplasm
   8-hydroxy-Efavirenz Glucuronide [extracellular space] ⇌ 8-hydroxy-Efavirenz Glucuronide [periplasm]

141. Glucuronate transport in via proton symport 8-hydroxy-Efavirenz Glucuronide, periplasmatic
   8-hydroxy-Efavirenz Glucuronide [periplasm] + H+ [periplasm] → 8-hydroxy-Efavirenz Glucuronide [cytosol] + H+ [cytosol]

142. beta-glucuronidase reaction product export 8-hydroxy-Efavirenz, periplasmatic
   8-hydroxy-Efavirenz [cytosol] → 8-hydroxy-Efavirenz [periplasm]

143. 8-hydroxy-Efavirenz diffusion extracellular to periplasm
   8-hydroxy-Efavirenz [extracellular space] ⇌ 8-hydroxy-Efavirenz [periplasm]

144. N-Acetyl-5-Aminosalicylic Acid permease, periplasmatic
   N-Acetyl-5-Aminosalicylic Acid [cytosol] ⇌ N-Acetyl-5-Aminosalicylic Acid [periplasm]

145. N-Acetyl-5-Aminosalicylic Acid diffusion extracellular to periplasm
   N-Acetyl-5-Aminosalicylic Acid [extracellular space] ⇌ N-Acetyl-5-Aminosalicylic Acid [periplasm]

146. acetoacetate diffusion extracellular to periplasm
   Acetoacetate [extracellular space] ⇌ Acetoacetate [periplasm]

147. Acetoacetate Transport via Proton Symport, periplasmatic
   Acetoacetate [periplasm] + H+ [periplasm] ⇌ Acetoacetate [cytosol] + H+ [cytosol]

148. acetaldehyde diffusion extracellular to periplasm
   Acetaldehyde [extracellular space] ⇌ Acetaldehyde [periplasm]

149. Acetaldehyde Reversible Transport, periplasmatic
   Acetaldehyde [periplasm] ⇌ Acetaldehyde [cytosol]

150. N-acetyl-D-glucosamine diffusion extracellular to periplasm
   N-acetyl-D-glucosamine [extracellular space] ⇌ N-acetyl-D-glucosamine [periplasm]

151. N-Acetyl-D-glucosamine transport via PEP:Pyr PTS, periplasmatic
   N-acetyl-D-glucosamine [periplasm] + Phosphoenolpyruvate [cytosol] → N-acetyl-D-glucosamine 6-phosphate(2-) [cytosol] + Pyruvate [cytosol]

152. N-Acetylisoniazid permease, periplasmatic
   N-Acetylisoniazid [cytosol] ⇌ N-Acetylisoniazid [periplasm]

153. N-Acetylisoniazid diffusion extracellular to periplasm
   N-Acetylisoniazid [extracellular space] ⇌ N-Acetylisoniazid [periplasm]

154. Acetaminophen glucuronide diffusion extracellular to periplasm
   Acetaminophen glucuronide [extracellular space] ⇌ Acetaminophen glucuronide [periplasm]

155. Glucuronate transport in via proton symport Acetaminophen glucuronide, periplasmatic
   Acetaminophen glucuronide [periplasm] + H+ [periplasm] → Acetaminophen glucuronide [cytosol] + H+ [cytosol]

156. Acetaminophen Glucuronide diffusion extracellular to periplasm
   Acetaminophen Glucuronide [extracellular space] ⇌ Acetaminophen Glucuronide [periplasm]

157. Glucuronate transport in via proton symport Acetaminophen Glucuronide, periplasmatic
   Acetaminophen Glucuronide [periplasm] + H+ [periplasm] → Acetaminophen Glucuronide [cytosol] + H+ [cytosol]

158. beta-glucuronidase reaction product export Acetaminophen, periplasmatic
   acetaminophen/ paracetamol [cytosol] → acetaminophen/ paracetamol [periplasm]

159. acetaminophen/ paracetamol diffusion extracellular to periplasm
   acetaminophen/ paracetamol [extracellular space] ⇌ acetaminophen/ paracetamol [periplasm]

160. Acetyl 4-Aminobenzoylglycine Glucuronide diffusion extracellular to periplasm
   Acetyl 4-Aminobenzoylglycine Glucuronide [extracellular space] ⇌ Acetyl 4-Aminobenzoylglycine Glucuronide [periplasm]

161. Glucuronate transport in via proton symport Acetyl 4-Aminobenzoylglycine Glucuronide, periplasmatic
   Acetyl 4-Aminobenzoylglycine Glucuronide [periplasm] + H+ [periplasm] → Acetyl 4-Aminobenzoylglycine Glucuronide [cytosol] + H+ [cytosol]

162. beta-glucuronidase reaction product export Acetyl 4-Aminobenzoylglycine, periplasmatic
   Acetyl 4-Aminobenzoylglycine [cytosol] → Acetyl 4-Aminobenzoylglycine [periplasm]

163. Acetyl 4-Aminobenzoylglycine diffusion extracellular to periplasm
   Acetyl 4-Aminobenzoylglycine [extracellular space] ⇌ Acetyl 4-Aminobenzoylglycine [periplasm]

164. acetate diffusion extracellular to periplasm
   Acetate [extracellular space] ⇌ Acetate [periplasm]

165. acetate transporter, periplasmatic
   Acetate [periplasm] ⇌ Acetate [cytosol]

166. Adenosine diffusion extracellular to periplasm
   Adenosine [extracellular space] ⇌ Adenosine [periplasm]

167. Adenosine Transport Cnt3, periplasmatic
   Adenosine [periplasm] + H+ [periplasm] ⇌ Adenosine [cytosol] + H+ [cytosol]

168. Adenosylcobalamin diffusion extracellular to periplasm
   Adenosylcobalamin [extracellular space] ⇌ Adenosylcobalamin [periplasm]

169. Adenosylcobalamin transport via ABC system, periplasmatic
   Adenosylcobalamin [periplasm] + ATP [cytosol] + H2O [cytosol] → Adenosylcobalamin [cytosol] + ADP [cytosol] + H+ [cytosol] + phosphate [cytosol]

170. Release of B12 by SIMPle Diffusion, periplasmatic
   Adenosylcobalamin [cytosol] → Adenosylcobalamin [periplasm]

171. 2-Oxoglutarate diffusion extracellular to periplasm
   2-Oxoglutarate [extracellular space] ⇌ 2-Oxoglutarate [periplasm]

172. 2-oxoglutarate reversible transport via symport, periplasmatic
   2-Oxoglutarate [periplasm] + H+ [periplasm] ⇌ 2-Oxoglutarate [cytosol] + H+ [cytosol]

173. L-alanyl-L-aspartate diffusion extracellular to periplasm
   L-alanyl-L-aspartate [extracellular space] ⇌ L-alanyl-L-aspartate [periplasm]

174. L-alanyl-L-aspartate transport via ABC system, periplasmatic
   L-alanyl-L-aspartate [periplasm] + ATP [cytosol] + H2O [cytosol] → ADP [cytosol] + L-alanyl-L-aspartate [cytosol] + H+ [cytosol] + phosphate [cytosol]

175. L-alanyl-L-glutamine diffusion extracellular to periplasm
   L-alanyl-L-glutamine [extracellular space] ⇌ L-alanyl-L-glutamine [periplasm]

176. L-alanyl-L-glutamine transport via ABC system, periplasmatic
   L-alanyl-L-glutamine [periplasm] + ATP [cytosol] + H2O [cytosol] → ADP [cytosol] + L-alanyl-L-glutamine [cytosol] + H+ [cytosol] + phosphate [cytosol]

177. L-alanyl-L-glutamate diffusion extracellular to periplasm
   L-alanyl-L-glutamate [extracellular space] ⇌ L-alanyl-L-glutamate [periplasm]

178. L-alanyl-L-glutamate transport via ABC system, periplasmatic
   L-alanyl-L-glutamate [periplasm] + ATP [cytosol] + H2O [cytosol] → ADP [cytosol] + L-alanyl-L-glutamate [cytosol] + H+ [cytosol] + phosphate [cytosol]

179. L-alanylglycine diffusion extracellular to periplasm
   L-alanylglycine [extracellular space] ⇌ L-alanylglycine [periplasm]

180. L-alanylglycine transport via ABC system, periplasmatic
   L-alanylglycine [periplasm] + ATP [cytosol] + H2O [cytosol] → ADP [cytosol] + L-alanylglycine [cytosol] + H+ [cytosol] + phosphate [cytosol]

181. L-alanyl-L-histidine diffusion extracellular to periplasm
   L-alanyl-L-histidine [extracellular space] ⇌ L-alanyl-L-histidine [periplasm]

182. L-alanyl-L-histidine transport via ABC system, periplasmatic
   L-alanyl-L-histidine [periplasm] + ATP [cytosol] + H2O [cytosol] → ADP [cytosol] + L-alanyl-L-histidine [cytosol] + H+ [cytosol] + phosphate [cytosol]

183. L-alanyl-L-leucine diffusion extracellular to periplasm
   L-alanyl-L-leucine [extracellular space] ⇌ L-alanyl-L-leucine [periplasm]

184. L-alanyl-L-leucine transport via ABC system, periplasmatic
   L-alanyl-L-leucine [periplasm] + ATP [cytosol] + H2O [cytosol] → ADP [cytosol] + L-alanyl-L-leucine [cytosol] + H+ [cytosol] + phosphate [cytosol]

185. L-alanyl-L-threonine diffusion extracellular to periplasm
   L-alanyl-L-threonine [extracellular space] ⇌ L-alanyl-L-threonine [periplasm]

186. L-alanyl-L-threonine transport via ABC system, periplasmatic
   L-alanyl-L-threonine [periplasm] + ATP [cytosol] + H2O [cytosol] → ADP [cytosol] + L-alanyl-L-threonine [cytosol] + H+ [cytosol] + phosphate [cytosol]

187. D-alanine diffusion extracellular to periplasm
   D-alanine [extracellular space] ⇌ D-alanine [periplasm]

188. D-Alanine Transport via Proton Symport, periplasmatic
   D-alanine [periplasm] + H+ [periplasm] ⇌ D-alanine [cytosol] + H+ [cytosol]

189. L-alanine diffusion extracellular to periplasm
   L-alanine [extracellular space] ⇌ L-alanine [periplasm]

190. Transport of Alanine via Pat4, periplasmatic
   L-alanine [periplasm] ⇌ L-alanine [cytosol]

191. L-alanine transport in via proton symport, periplasmatic
   L-alanine [periplasm] + H+ [periplasm] → L-alanine [cytosol] + H+ [cytosol]

192. Allantoin diffusion extracellular to periplasm
   Allantoin [extracellular space] ⇌ Allantoin [periplasm]

193. Allatoin transport in via proton symport, periplasmatic
   Allantoin [periplasm] + H+ [periplasm] ⇌ Allantoin [cytosol] + H+ [cytosol]

194. 4-Hydroxyalprazolam Glucuronide diffusion extracellular to periplasm
   4-Hydroxyalprazolam Glucuronide [extracellular space] ⇌ 4-Hydroxyalprazolam Glucuronide [periplasm]

195. Glucuronate transport in via proton symport 4-Hydroxyalprazolam Glucuronide, periplasmatic
   4-Hydroxyalprazolam Glucuronide [periplasm] + H+ [periplasm] → 4-Hydroxyalprazolam Glucuronide [cytosol] + H+ [cytosol]

196. beta-glucuronidase reaction product export 4-Hydroxyalprazolam, periplasmatic
   4-Hydroxyalprazolam [cytosol] → 4-Hydroxyalprazolam [periplasm]

197. 4-Hydroxyalprazolam diffusion extracellular to periplasm
   4-Hydroxyalprazolam [extracellular space] ⇌ 4-Hydroxyalprazolam [periplasm]

198. Alpha-Hydroxyalprazolam Glucuronide diffusion extracellular to periplasm
   Alpha-Hydroxyalprazolam Glucuronide [extracellular space] ⇌ Alpha-Hydroxyalprazolam Glucuronide [periplasm]

199. Glucuronate transport in via proton symport Alpha-Hydroxyalprazolam Glucuronide, periplasmatic
   Alpha-Hydroxyalprazolam Glucuronide [periplasm] + H+ [periplasm] → Alpha-Hydroxyalprazolam Glucuronide [cytosol] + H+ [cytosol]

200. beta-glucuronidase reaction product export Alpha-Hydroxyalprazolam, periplasmatic
   Alpha-Hydroxyalprazolam [cytosol] → Alpha-Hydroxyalprazolam [periplasm]

201. Alpha-Hydroxyalprazolam diffusion extracellular to periplasm
   Alpha-Hydroxyalprazolam [extracellular space] ⇌ Alpha-Hydroxyalprazolam [periplasm]

202. Desmethylalfentanil Glucuronide (AM14 Glucuronide) diffusion extracellular to periplasm
   Desmethylalfentanil Glucuronide (AM14 Glucuronide) [extracellular space] ⇌ Desmethylalfentanil Glucuronide (AM14 Glucuronide) [periplasm]

203. Glucuronate transport in via proton symport Desmethylalfentanil Glucuronide (AM14 Glucuronide), periplasmatic
   Desmethylalfentanil Glucuronide (AM14 Glucuronide) [periplasm] + H+ [periplasm] → Desmethylalfentanil Glucuronide (AM14 Glucuronide) [cytosol] + H+ [cytosol]

204. beta-glucuronidase reaction product export Desmethylalfentanil (AM14), periplasmatic
   Desmethylalfentanil (AM14) [cytosol] → Desmethylalfentanil (AM14) [periplasm]

205. Desmethylalfentanil (AM14) diffusion extracellular to periplasm
   Desmethylalfentanil (AM14) [extracellular space] ⇌ Desmethylalfentanil (AM14) [periplasm]

206. beta-glucuronidase reaction product export AM1c (cyclosporine), periplasmatic
   AM1c (cyclosporine) [cytosol] → AM1c (cyclosporine) [periplasm]

207. AM1c (cyclosporine) diffusion extracellular to periplasm
   AM1c (cyclosporine) [extracellular space] ⇌ AM1c (cyclosporine) [periplasm]

208. AM1c-glucuronide (cyclosporine) diffusion extracellular to periplasm
   AM1c-glucuronide (cyclosporine) [extracellular space] ⇌ AM1c-glucuronide (cyclosporine) [periplasm]

209. Glucuronate transport in via proton symport AM1c-glucuronide (cyclosporine), periplasmatic
   AM1c-glucuronide (cyclosporine) [periplasm] + H+ [periplasm] → AM1c-glucuronide (cyclosporine) [cytosol] + H+ [cytosol]

210. N-(4-Hydroxyphenyl)Propanamide Glucuronide (AM5 Glucuronide) diffusion extracellular to periplasm
   N-(4-Hydroxyphenyl)Propanamide Glucuronide (AM5 Glucuronide) [extracellular space] ⇌ N-(4-Hydroxyphenyl)Propanamide Glucuronide (AM5 Glucuronide) [periplasm]

Subsystem: Transport, periplasmatic